One subsystem of AGORA2 Escherichia coli KTE127, a genome-scale metabolic model of Escherichia coli KTE127, version 2.01: 205 reactions and 75 genes (part 1 of 2).

- 2-Acyl-1-(1-Alkenyl)-Sn-Glycero-3-Phosphate + H2O <-> 1-Alkenyl-2-acylglycerol + 2 H+ + phosphate in the cytosol. 2-Acyl-1-(1-alkenyl)-sn-glycero-3-phosphate hydrolase, encoded by WP_001309561.1.
- 1-Alkenyl-2-acylglycerol + CDPcholine <-> Choline plasmalogen + CMP + H+ in the cytosol. CDPcholine:1-alkenyl-2-acylglycerol cholinephosphotransferase, encoded by WP_001326708.1.
- 1-alkyl-sn-glycerol 3-phosphate(1-) + Acetyl-CoA + H+ <-> 2-Acetyl-1-alkyl-sn-glycero-3-phosphate + CoA in the cytosol. Acetyl-CoA:1-alkyl-sn-glycero-3-phosphate 2-O-acetyltransferase, encoded by WP_000989429.1 or A1YE_RS11435.
- 14-methyl-hexa-decanoyl-ACP + CoA <-> acyl carrier protein + fa12coa,Anteiso-C17:0 CoA Anteisoheptadecanoyl-CoA in the cytosol. 14-methyl-hexa-decanoyl-ACP[acyl-carrier-protein] transferase (EC 2.3.1.180), encoded by A1YE_RS14880. MetaNetX MNXR53361.
- 2-methylbutanoyl-CoA(4-) + acyl carrier protein <-> 2-methylbutanoyl-ACP,2-methylbutyryl-ACP + CoA in the cytosol. 2-methylbutanoyl-CoA[acyl-carrier-protein] transferase (EC 2.3.1.180), encoded by A1YE_RS14880. MetaNetX MNXR53357.
- 12-methyl-tetra-decanoyl-ACP + CoA <-> acyl carrier protein + fa4coa,Anteiso-C15:0 CoA Anteisopentadecanoyl-CoA in the cytosol. 12-methyl-tetra-decanoyl-ACP[acyl-carrier-protein] transferase (EC 2.3.1.180), encoded by A1YE_RS14880. MetaNetX MNXR53360.
- acyl carrier protein + isobutyryl-CoA(4-) <-> 2-methylpropionyl-ACP,isobutyryl-ACP + CoA in the cytosol. 2-methylpropionyl-CoA[acyl-carrier-protein] transferase (EC 2.3.1.180), encoded by A1YE_RS14880. MetaNetX MNXR53359.
- 14-methyl-pentadecanoyl-ACP + CoA <-> acyl carrier protein + fa6coa,Iso-C16:0 CoA Isohexadecanoyl-CoA in the cytosol. 14-methyl-pentadecanoyl-ACP[acyl-carrier-protein] transferase (EC 2.3.1.180), encoded by A1YE_RS14880. MetaNetX MNXR53365.
- 15-methyl-hexa-decanoyl-ACP + CoA <-> acyl carrier protein + fa11coa, Iso-C17:0 CoA Isoheptadecanoyl-CoA in the cytosol. 15-methyl-hexa-decanoyl-ACP[acyl-carrier-protein] transferase (EC 2.3.1.180), encoded by A1YE_RS14880. MetaNetX MNXR53363.
- 13-methyl-tetra-decanoyl-ACP + CoA <-> acyl carrier protein + fa3coa,Iso-C15:0 CoA Isopentadecanoyl-CoA in the cytosol. 13-methyl-tetra-decanoyl-ACP[acyl-carrier-protein] transferase (EC 2.3.1.180), encoded by A1YE_RS14880. MetaNetX MNXR53362.
- 12-methyl-tridecanoyl-ACP + CoA <-> acyl carrier protein + fa1coa,Iso-C14:0 CoA Isotetradecanoyl-CoA in the cytosol. 12-methyl-tridecanoyl-ACP[acyl-carrier-protein] transferase (EC 2.3.1.180), encoded by A1YE_RS14880. MetaNetX MNXR53364.
- acyl carrier protein + Isovaleryl-CoA <-> 3-methylbutanoyl-ACP,isovaleryl-ACP + CoA in the cytosol. 3-methylbutanoyl-CoA[acyl-carrier-protein] transferase (EC 2.3.1.180), encoded by A1YE_RS14880. MetaNetX MNXR53358.
- CoA + Palmitoyl-ACP (n-C16:0ACP) <-> acyl carrier protein + Palmitoyl-CoA (n-C16:0CoA) in the cytosol. hexadecanoyl-ACP[acyl-carrier-protein] transferase (EC 2.3.1.180), encoded by A1YE_RS14880. MetaNetX MNXR78083.
- CoA + Octadecanoyl-ACP (n-C18:0ACP) <-> acyl carrier protein + Stearoyl-CoA (n-C18:0CoA) in the cytosol. stearyl-ACP[acyl-carrier-protein] transferase (EC 2.3.1.180), encoded by A1YE_RS14880. MetaNetX MNXR53368.
- CoA + Myristoyl-ACP (n-C14:0ACP) <-> acyl carrier protein + Tetradecanoyl-CoA (n-C14:0CoA) in the cytosol. tetradecanoyl-ACP[acyl-carrier-protein] transferase (EC 2.3.1.180), encoded by A1YE_RS14880. MetaNetX MNXR53366.
- 1-tetradecanoyl-sn-glycerol 3-phosphate + Tetradecanoyl-CoA (n-C14:0CoA) -> CoA + 1,2-ditetradecanoyl-sn-glycerol 3-phosphate in the cytosol. myristoyl-1-acylglycerol-3-phosphate O-acyltransferase (EC 2.3.1.51), encoded by WP_000965722.1 or WP_001309817.1 or A1YE_RS03815. MetaNetX MNXR94333.
- CTP + H+ + 1,2-ditetradecanoyl-sn-glycerol 3-phosphate -> CDP-1,2-ditetradecanoylglycerol + Diphosphate in the cytosol. CDP-diacylglycerol synthetase (n-C14:0) (EC 2.7.7.41), encoded by A1YE_RS19680 or WP_000922446.1 or A1YE_RS13020. MetaNetX MNXR82152.
- CDP-1,2-ditetradecanoylglycerol + H2O -> CMP + 2 H+ + 1,2-ditetradecanoyl-sn-glycerol 3-phosphate in the cytosol. CDP-Diacylglycerol pyrophostatase (n-C14:0) (EC 3.6.1.26), encoded by WP_000708998.1 or A1YE_RS23085. MetaNetX MNXR81884.
- CDP-1,2-ditetradecanoylglycerol + Glycerol 3-phosphate -> CMP + H+ + Phosphatidylglycerophosphate (ditetradecanoyl, n-C14:0) in the cytosol. Phosphatidylglycerol synthase (n-C14:0) (EC 2.7.8.5), encoded by A1YE_RS13025 or WP_001160187.1 or A1YE_RS10625. MetaNetX MNXR69693.
- H2O + Phosphatidylglycerophosphate (ditetradecanoyl, n-C14:0) -> Phosphatidylglycerol (ditetradecanoyl, n-C14:0) + phosphate in the cytosol. phosphatidylglycerol phosphate phosphatase (n-C14:0) (EC 3.1.3.27), encoded by (WP_000154043.1 or A1YE_RS18320) or (A1YE_RS13375 or WP_001256552.1). MetaNetX MNXR94243.
- 2 Phosphatidylglycerol (ditetradecanoyl, n-C14:0) <-> cardiolipin (tetratetradecanoyl, n-C14:0) + Glycerol in the cytosol. myristoyl-cardiolipin synthase (EC 2.7.8.-), encoded by A1YE_RS13520 or A1YE_RS16315. MetaNetX MNXR94338.
- 2 Phosphatidylglycerol (dihexadecanoyl, n-C16:0) <-> cardiolipin (tetrahexadecanoyl, n-C16:0) + Glycerol in the cytosol. palmitoyl-cardiolipin synthase (EC 2.7.8.-), encoded by A1YE_RS13520 or A1YE_RS16315. MetaNetX MNXR80553.
- 2 Phosphatidylglycerol (dioctadecanoyl, n-C18:0) <-> cardiolipin (tetraoctadecanoyl, n-C18:0) + Glycerol in the cytosol. stearoyl-cardiolipin synthase (EC 2.7.8.-), encoded by A1YE_RS13520 or A1YE_RS16315. MetaNetX MNXR80555.
- 2 Phosphatidylglycerol (12-methyl-tetradecanoyl, anteiso-C15) <-> cardiolipin (12-methyl-tetradecanoyl, anteiso-C15) + Glycerol in the cytosol. anteisopentadecanoyl-cardiolipin synthase (EC 2.7.8.-), encoded by A1YE_RS13520 or A1YE_RS16315. MetaNetX MNXR80560.
- 2 Phosphatidylglycerol (14-methyl-hexadecanoyl, anteiso-C17) <-> cardiolipin (14-methyl-hexadecanoyl, anteiso-C17) + Glycerol in the cytosol. anteisoheptadecanoyl-cardiolipin synthase (EC 2.7.8.-), encoded by A1YE_RS16315 or A1YE_RS13520. MetaNetX MNXR80557.
- 2 Phosphatidylglycerol (12-methyltridecanoyl, iso-C14) <-> cardiolipin (12-methyl-tridecanoyl, iso-C14) + Glycerol in the cytosol. isotetradecanoyl-cardiolipin synthase (EC 2.7.8.-), encoded by A1YE_RS13520 or A1YE_RS16315. MetaNetX MNXR80558.
- 2 Phosphatidylglycerol (13-methyltetradecanoyl, iso-C15) <-> cardiolipin (13-methyl-tetradecanoyl, iso-C15) + Glycerol in the cytosol. isopentadecanoyl-cardiolipin synthase (EC 2.7.8.-), encoded by A1YE_RS16315 or A1YE_RS13520. MetaNetX MNXR80559.
- 2 Phosphatidylglycerol (14-methylpentadecanoyl, iso-C16) <-> cardiolipin (14-methyl-pentadecanoyl, iso-C16) + Glycerol in the cytosol. isohexadecanoyl-cardiolipin synthase (EC 2.7.8.-), encoded by A1YE_RS16315 or A1YE_RS13520. MetaNetX MNXR80561.
- 2 Phosphatidylglycerol (15-methyl-hexadecanoyl, iso-C17) <-> cardiolipin (15-methyl-hexadecanoyl, iso-C17) + Glycerol in the cytosol. isoheptadecanoyl-cardiolipin synthase (EC 2.7.8.-), encoded by A1YE_RS16315 or A1YE_RS13520. MetaNetX MNXR80556.
- Glycerol + NAD+ -> glycerone + H+ + NADH in the cytosol. Glycerol dehydrogenase (EC 1.1.1.6), encoded by (WP_000373992.1 or A1YE_RS17205 or A1YE_RS22935) or (A1YE_RS22935 or A1YE_RS17205 or WP_000373992.1). MetaNetX MNXR69172.
- ATP + Glycerol -> ADP + Glycerol 3-phosphate + H+ in the cytosol. Glycerol Kinase (EC 2.7.1.30), encoded by WP_000136788.1 or A1YE_RS23045. Rhea 21647; KEGG R00847; MetaNetX MNXR100348.
- Dodecanoyl-ACP (n-C12:0ACP) + Glycerol 3-phosphate -> 1-acyl-sn-glycerol 3-phosphate(2-) + acyl carrier protein in the cytosol. glycerol-3-phosphate acyltransferase (C12:0) (EC 2.3.1.15), encoded by (A1YE_RS22450 or WP_001272796.1) or (A1YE_RS03630 and A1YE_RS14890). MetaNetX MNXR55513.
- 1-acyl-sn-glycerol 3-phosphate(2-) + Dodecanoyl-ACP (n-C12:0ACP) -> acyl carrier protein + 1,2-didodecanoyl-sn-glycerol 3-phosphate in the cytosol. 1-tetradecanoyl-sn-glycerol 3-phosphate O-acyltransferase (n-C12:0) (EC 2.3.1.51), encoded by WP_001309817.1 or A1YE_RS03815 or WP_000965722.1. MetaNetX MNXR68311.
- CTP + H+ + 1,2-didodecanoyl-sn-glycerol 3-phosphate -> CDP-1,2-didodecanoylglycerol + Diphosphate in the cytosol. CDP-diacylglycerol synthetase (n-C12:0) (EC 2.7.7.41), encoded by A1YE_RS19680 or WP_000922446.1 or A1YE_RS13020. MetaNetX MNXR68647.
- CDP-1,2-didodecanoylglycerol + H2O -> CMP + 2 H+ + 1,2-didodecanoyl-sn-glycerol 3-phosphate in the cytosol. CDP-Diacylglycerol pyrophostatase (n-C12:0) (EC 3.6.1.26), encoded by WP_000708998.1 or A1YE_RS23085. MetaNetX MNXR68488.
- CDP-1,2-didodecanoylglycerol + Glycerol 3-phosphate -> CMP + H+ + Phosphatidylglycerophosphate (didodecanoyl, n-C12:0) in the cytosol. Phosphatidylglycerol synthase (n-C12:0) (EC 2.7.8.5), encoded by A1YE_RS13025 or A1YE_RS10625 or WP_001160187.1. MetaNetX MNXR69692.
- H2O + Phosphatidylglycerophosphate (didodecanoyl, n-C12:0) -> Phosphatidylglycerol (didodecanoyl, n-C12:0) + phosphate in the cytosol. phosphatidylglycerol phosphate phosphatase (n-C14:0) (EC 3.1.3.27), encoded by (WP_000154043.1 or A1YE_RS18320) or (WP_001256552.1 or A1YE_RS13375). MetaNetX MNXR69680.
- CDP-1,2-didodecanoylglycerol + L-serine -> CMP + H+ + phosphatidylserine (didodecanoyl, n-C12:0) in the cytosol. Phosphatidylserine syntase (n-C12:0) (EC 2.7.8.8), encoded by A1YE_RS06540. MetaNetX MNXR69812.
- H+ + phosphatidylserine (didodecanoyl, n-C12:0) -> CO2 + phosphatidylethanolamine (didodecanoyl, n-C12:0) in the cytosol. Phosphatidylserine decarboxylase (n-C12:0) (EC 4.1.1.65), encoded by A1YE_RS21880. MetaNetX MNXR84034.
- 1-acyl-sn-glycerol 3-phosphate(2-) + H2O -> laurate + Glycerol 3-phosphate + H+ in the cytosol. Lysophospholipase L1 (2-acylglycerophosphotidate, n-C12:0) (EC 3.1.1.5), encoded by A1YE_RS23755 or WP_000487648.1. MetaNetX MNXR3269.
- Glycerol 3-phosphate + Myristoyl-ACP (n-C14:0ACP) -> 1-tetradecanoyl-sn-glycerol 3-phosphate + acyl carrier protein in the cytosol. glycerol-3-phosphate acyltransferase (C14:0) (EC 2.3.1.15), encoded by (WP_001272796.1 or A1YE_RS22450) or (A1YE_RS14890 and A1YE_RS03630). MetaNetX MNXR69065.
- 1-tetradecanoyl-sn-glycerol 3-phosphate + Myristoyl-ACP (n-C14:0ACP) -> acyl carrier protein + 1,2-ditetradecanoyl-sn-glycerol 3-phosphate in the cytosol. 1-tetradecanoyl-sn-glycerol 3-phosphate O-acyltransferase (n-C14:0) (EC 2.3.1.51), encoded by WP_001309817.1 or A1YE_RS03815 or WP_000965722.1. MetaNetX MNXR81582.
- 1-tetradecanoyl-sn-glycerol 3-phosphate + H2O -> Glycerol 3-phosphate + H+ + tetradecanoate (n-C14:0) in the cytosol. Lysophospholipase L1 (2-acylglycerophosphotidate, n-C14:0) (EC 3.1.1.5), encoded by A1YE_RS23755 or WP_000487648.1. MetaNetX MNXR3270.
- Glycerol 3-phosphate + cis-tetradec-7-enoyl-[acyl-carrier protein] (n-C14:1) -> 1-tetradec-7-enoyl-sn-glycerol 3-phosphate + acyl carrier protein in the cytosol. glycerol-3-phosphate acyltransferase (C14:1) (EC 2.3.1.15), encoded by (WP_001272796.1 or A1YE_RS22450) or (A1YE_RS14890 and A1YE_RS03630). MetaNetX MNXR69066.
- 1-tetradec-7-enoyl-sn-glycerol 3-phosphate + cis-tetradec-7-enoyl-[acyl-carrier protein] (n-C14:1) -> acyl carrier protein + 1,2-ditetradec-7-enoyl-sn-glycerol 3-phosphate in the cytosol. 1-tetradec-7-enoyl-sn-glycerol 3-phosphate O-acyltransferase (n-C14:1) (EC 2.3.1.51), encoded by WP_001309817.1 or A1YE_RS03815 or WP_000965722.1. MetaNetX MNXR68313.
- CTP + H+ + 1,2-ditetradec-7-enoyl-sn-glycerol 3-phosphate -> CDP-1,2-ditetradec-7-enoylglycerol + Diphosphate in the cytosol. CDP-diacylglycerol synthetase (n-C14:1) (EC 2.7.7.41), encoded by A1YE_RS19680 or WP_000922446.1 or A1YE_RS13020. MetaNetX MNXR68649.
- CDP-1,2-ditetradec-7-enoylglycerol + H2O -> CMP + 2 H+ + 1,2-ditetradec-7-enoyl-sn-glycerol 3-phosphate in the cytosol. CDP-Diacylglycerol pyrophostatase (n-C14:1) (EC 3.6.1.26), encoded by WP_000708998.1 or A1YE_RS23085. MetaNetX MNXR68490.
- CDP-1,2-ditetradec-7-enoylglycerol + Glycerol 3-phosphate -> CMP + H+ + Phosphatidylglycerophosphate (ditetradec-7-enoyl, n-C14:1) in the cytosol. Phosphatidylglycerol synthase (n-C14:1) (EC 2.7.8.5), encoded by A1YE_RS13025 or WP_001160187.1 or A1YE_RS10625. MetaNetX MNXR69694.
- H2O + Phosphatidylglycerophosphate (ditetradec-7-enoyl, n-C14:1) -> Phosphatidylglycerol (ditetradec-7-enoyl, n-C14:1) + phosphate in the cytosol. phosphatidylglycerol phosphate phosphatase (n-C14:1) (EC 3.1.3.27), encoded by (WP_000154043.1 or A1YE_RS18320) or (WP_001256552.1 or A1YE_RS13375). MetaNetX MNXR94244.
- CDP-1,2-ditetradec-7-enoylglycerol + L-serine -> CMP + H+ + phosphatidylserine (ditetradec-7-enoyl, n-C14:1) in the cytosol. Phosphatidylserine syntase (n-C14:1) (EC 2.7.8.8), encoded by A1YE_RS06540. MetaNetX MNXR69814.
- H+ + phosphatidylserine (ditetradec-7-enoyl, n-C14:1) -> CO2 + phosphatidylethanolamine (ditetradec-7-enoyl, n-C14:1) in the cytosol. Phosphatidylserine decarboxylase (n-C14:1) (EC 4.1.1.65), encoded by A1YE_RS21880. MetaNetX MNXR94266.
- 1-tetradec-7-enoyl-sn-glycerol 3-phosphate + H2O -> Glycerol 3-phosphate + H+ + tetradecenoate (n-C14:1) in the cytosol. Lysophospholipase L1 (2-acylglycerophosphotidate, n-C14:1) (EC 3.1.1.5), encoded by A1YE_RS23755 or WP_000487648.1. MetaNetX MNXR69333.
- Glycerol 3-phosphate + Palmitoyl-ACP (n-C16:0ACP) -> 1-hexadecanoyl-sn-glycerol 3-phosphate + acyl carrier protein in the cytosol. glycerol-3-phosphate acyltransferase (C16:0) (EC 2.3.1.15), encoded by (A1YE_RS22450 or WP_001272796.1) or (A1YE_RS03630 and A1YE_RS14890). MetaNetX MNXR69067.
- 1-hexadecanoyl-sn-glycerol 3-phosphate + Palmitoyl-CoA (n-C16:0CoA) -> CoA + 1,2-dihexadecanoyl-sn-glycerol 3-phosphate in the cytosol. palmitoyl-1-acylglycerol-3-phosphate O-acyltransferase (EC 2.3.1.51), encoded by A1YE_RS03815 or WP_001309817.1 or WP_000965722.1. MetaNetX MNXR94332.
- CTP + H+ + 1,2-dihexadecanoyl-sn-glycerol 3-phosphate -> CDP-1,2-dihexadecanoylglycerol + Diphosphate in the cytosol. CDP-diacylglycerol synthetase (n-C16:0) (EC 2.7.7.41), encoded by A1YE_RS19680 or A1YE_RS13020 or WP_000922446.1. MetaNetX MNXR82153.
- CDP-1,2-dihexadecanoylglycerol + H2O -> CMP + 2 H+ + 1,2-dihexadecanoyl-sn-glycerol 3-phosphate in the cytosol. CDP-Diacylglycerol pyrophostatase (n-C16:0) (EC 3.6.1.26), encoded by WP_000708998.1 or A1YE_RS23085. MetaNetX MNXR81885.
- CDP-1,2-dihexadecanoylglycerol + Glycerol 3-phosphate -> CMP + H+ + Phosphatidylglycerophosphate (dihexadecanoyl, n-C16:0) in the cytosol. Phosphatidylglycerol synthase (n-C16:0) (EC 2.7.8.5), encoded by WP_001160187.1 or A1YE_RS10625 or A1YE_RS13025. MetaNetX MNXR69695.
- H2O + Phosphatidylglycerophosphate (dihexadecanoyl, n-C16:0) -> Phosphatidylglycerol (dihexadecanoyl, n-C16:0) + phosphate in the cytosol. phosphatidylglycerol phosphate phosphatase (n-C16:0) (EC 3.1.3.27), encoded by (WP_000154043.1 or A1YE_RS18320) or (WP_001256552.1 or A1YE_RS13375). MetaNetX MNXR69683.
- CDP-1,2-dihexadecanoylglycerol + L-serine -> CMP + H+ + phosphatidylserine (dihexadecanoyl, n-C16:0) in the cytosol. Phosphatidylserine syntase (n-C16:0) (EC 2.7.8.8), encoded by A1YE_RS06540. MetaNetX MNXR69815.
- H+ + phosphatidylserine (dihexadecanoyl, n-C16:0) -> CO2 + phosphatidylethanolamine (dihexadecanoyl, n-C16:0) in the cytosol. Phosphatidylserine decarboxylase (n-C16:0) (EC 4.1.1.65), encoded by A1YE_RS21880. MetaNetX MNXR69804.
- 1-hexadecanoyl-sn-glycerol 3-phosphate + Palmitoyl-ACP (n-C16:0ACP) -> acyl carrier protein + 1,2-dihexadecanoyl-sn-glycerol 3-phosphate in the cytosol. 1-hexadecanoyl-sn-glycerol 3-phosphate O-acyltransferase (n-C16:0) (EC 2.3.1.51), encoded by WP_000965722.1 or A1YE_RS03815 or WP_001309817.1. MetaNetX MNXR81583.
- 1-hexadecanoyl-sn-glycerol 3-phosphate + H2O -> Glycerol 3-phosphate + H+ + Hexadecanoate (n-C16:0) in the cytosol. Lysophospholipase L1 (2-acylglycerophosphotidate, n-C16:0) (EC 3.1.1.5), encoded by WP_000487648.1 or A1YE_RS23755. MetaNetX MNXR69334.
- Glycerol 3-phosphate + cis-hexadec-9-enoyl-[acyl-carrier protein] (n-C16:1) -> 1-hexadec-9-enoyl-sn-glycerol 3-phosphate + acyl carrier protein in the cytosol. glycerol-3-phosphate acyltransferase (C16:1) (EC 2.3.1.15), encoded by (WP_001272796.1 or A1YE_RS22450) or (A1YE_RS03630 and A1YE_RS14890). MetaNetX MNXR82925.
- 1-hexadec-9-enoyl-sn-glycerol 3-phosphate + cis-hexadec-9-enoyl-[acyl-carrier protein] (n-C16:1) -> acyl carrier protein + 1,2-dihexadec-9-enoyl-sn-glycerol 3-phosphate in the cytosol. 1-hexadec-7-enoyl-sn-glycerol 3-phosphate O-acyltransferase (n-C16:1) (EC 2.3.1.51), encoded by A1YE_RS03815 or WP_001309817.1 or WP_000965722.1. MetaNetX MNXR81585.
- CTP + H+ + 1,2-dihexadec-9-enoyl-sn-glycerol 3-phosphate -> CDP-1,2-dihexadec-9-enoylglycerol + Diphosphate in the cytosol. CDP-diacylglycerol synthetase (n-C16:1) (EC 2.7.7.41), encoded by A1YE_RS19680 or A1YE_RS13020 or WP_000922446.1. MetaNetX MNXR68652.
- CDP-1,2-dihexadec-9-enoylglycerol + H2O -> CMP + 2 H+ + 1,2-dihexadec-9-enoyl-sn-glycerol 3-phosphate in the cytosol. CDP-Diacylglycerol pyrophostatase (n-C16:1) (EC 3.6.1.26), encoded by A1YE_RS23085 or WP_000708998.1. MetaNetX MNXR68493.
- CDP-1,2-dihexadec-9-enoylglycerol + Glycerol 3-phosphate -> CMP + H+ + Phosphatidylglycerophosphate (dihexadec-9-enoyl, n-C16:1) in the cytosol. Phosphatidylglycerol synthase (n-C16:1) (EC 2.7.8.5), encoded by WP_001160187.1 or A1YE_RS10625 or A1YE_RS13025. MetaNetX MNXR69697.
- H2O + Phosphatidylglycerophosphate (dihexadec-9-enoyl, n-C16:1) -> Phosphatidylglycerol (dihexadec-9-enoyl, n-C16:1) + phosphate in the cytosol. phosphatidylglycerol phosphate phosphatase (n-C16:1) (EC 3.1.3.27), encoded by (A1YE_RS18320 or WP_000154043.1) or (WP_001256552.1 or A1YE_RS13375). MetaNetX MNXR69685.
- CDP-1,2-dihexadec-9-enoylglycerol + L-serine -> CMP + H+ + phosphatidylserine (dihexadec-9-enoyl, n-C16:1) in the cytosol. Phosphatidylserine syntase (n-C16:1) (EC 2.7.8.8), encoded by A1YE_RS06540. MetaNetX MNXR69816.
- H+ + phosphatidylserine (dihexadec-9-enoyl, n-C16:1) -> CO2 + phosphatidylethanolamine (dihexadec-9enoyl, n-C16:1) in the cytosol. Phosphatidylserine decarboxylase (n-C16:1) (EC 4.1.1.65), encoded by A1YE_RS21880. MetaNetX MNXR84036.
- 1-hexadec-9-enoyl-sn-glycerol 3-phosphate + H2O -> Glycerol 3-phosphate + H+ + Hexadecenoate (n-C16:1) in the cytosol. Lysophospholipase L1 (2-acylglycerophosphotidate, n-C16:1) (EC 3.1.1.5), encoded by WP_000487648.1 or A1YE_RS23755. MetaNetX MNXR80380.
- Glycerol 3-phosphate + Octadecanoyl-ACP (n-C18:0ACP) -> 1-octadecanoyl-sn-glycerol 3-phosphate + acyl carrier protein in the cytosol. glycerol-3-phosphate acyltransferase (C18:0) (EC 2.3.1.15), encoded by (A1YE_RS22450 or WP_001272796.1) or (A1YE_RS03630 and A1YE_RS14890). MetaNetX MNXR82926.
- 1-octadecanoyl-sn-glycerol 3-phosphate + Stearoyl-CoA (n-C18:0CoA) -> CoA + 1,2-dioctadecanoyl-sn-glycerol 3-phosphate in the cytosol. stearoyl-1-acylglycerol-3-phosphate O-acyltransferase (EC 2.3.1.51), encoded by WP_001309817.1 or A1YE_RS03815 or WP_000965722.1. MetaNetX MNXR94334.
- CTP + H+ + 1,2-dioctadecanoyl-sn-glycerol 3-phosphate -> CDP-1,2-dioctadecanoylglycerol + Diphosphate in the cytosol. CDP-diacylglycerol synthetase (n-C18:0) (EC 2.7.7.41), encoded by A1YE_RS13020 or WP_000922446.1 or A1YE_RS19680. MetaNetX MNXR82154.
- CDP-1,2-dioctadecanoylglycerol + H2O -> CMP + 2 H+ + 1,2-dioctadecanoyl-sn-glycerol 3-phosphate in the cytosol. CDP-Diacylglycerol pyrophostatase (n-C18:0) (EC 3.6.1.26), encoded by WP_000708998.1 or A1YE_RS23085. MetaNetX MNXR81886.
- CDP-1,2-dioctadecanoylglycerol + Glycerol 3-phosphate -> CMP + H+ + Phosphatidylglycerophosphate (dioctadecanoyl, n-C18:0) in the cytosol. Phosphatidylglycerol synthase (n-C18:0) (EC 2.7.8.5), encoded by A1YE_RS13025 or WP_001160187.1 or A1YE_RS10625. MetaNetX MNXR69698.
- H2O + Phosphatidylglycerophosphate (dioctadecanoyl, n-C18:0) -> Phosphatidylglycerol (dioctadecanoyl, n-C18:0) + phosphate in the cytosol. phosphatidylglycerol phosphate phosphatase (n-C18:0) (EC 3.1.3.27), encoded by (A1YE_RS18320 or WP_000154043.1) or (A1YE_RS13375 or WP_001256552.1). MetaNetX MNXR69686.
- CDP-1,2-dioctadecanoylglycerol + L-serine -> CMP + H+ + phosphatidylserine (dioctadecanoyl, n-C18:0) in the cytosol. Phosphatidylserine syntase (n-C18:0) (EC 2.7.8.8), encoded by A1YE_RS06540. MetaNetX MNXR69817.
- H+ + phosphatidylserine (dioctadecanoyl, n-C18:0) -> CO2 + phosphatidylethanolamine (dioctadecanoyl, n-C18:0) in the cytosol. Phosphatidylserine decarboxylase (n-C18:0) (EC 4.1.1.65), encoded by A1YE_RS21880. MetaNetX MNXR69806.
- 1-octadecanoyl-sn-glycerol 3-phosphate + Octadecanoyl-ACP (n-C18:0ACP) -> acyl carrier protein + 1,2-dioctadecanoyl-sn-glycerol 3-phosphate in the cytosol. 1-octadecanoyl-sn-glycerol 3-phosphate O-acyltransferase (n-C18:0) (EC 2.3.1.51), encoded by WP_000965722.1 or WP_001309817.1 or A1YE_RS03815. MetaNetX MNXR81586.
- 1-octadecanoyl-sn-glycerol 3-phosphate + H2O -> Glycerol 3-phosphate + H+ + octadecanoate (n-C18:0) in the cytosol. Lysophospholipase L1 (2-acylglycerophosphotidate, n-C18:0) (EC 3.1.1.5), encoded by A1YE_RS23755 or WP_000487648.1. MetaNetX MNXR69336.
- Glycerol 3-phosphate + cis-octadec-11-enoyl-[acyl-carrier protein] (n-C18:1) -> 1-octadec-11-enoyl-sn-glycerol 3-phosphate + acyl carrier protein in the cytosol. glycerol-3-phosphate acyltransferase (C18:1) (EC 2.3.1.15), encoded by (WP_001272796.1 or A1YE_RS22450) or (A1YE_RS14890 and A1YE_RS03630). MetaNetX MNXR82928.
- 1-octadec-11-enoyl-sn-glycerol 3-phosphate + cis-octadec-11-enoyl-[acyl-carrier protein] (n-C18:1) -> acyl carrier protein + 1,2-dioctadec-11-enoyl-sn-glycerol 3-phosphate in the cytosol. 1-octadec-7-enoyl-sn-glycerol 3-phosphate O-acyltransferase (n-C18:1) (EC 2.3.1.51), encoded by A1YE_RS03815 or WP_001309817.1 or WP_000965722.1. MetaNetX MNXR81588.
- CTP + H+ + 1,2-dioctadec-11-enoyl-sn-glycerol 3-phosphate -> CDP-1,2-dioctadec-11-enoylglycerol + Diphosphate in the cytosol. CDP-diacylglycerol synthetase (n-C18:1) (EC 2.7.7.41), encoded by A1YE_RS19680 or A1YE_RS13020 or WP_000922446.1. MetaNetX MNXR68654.
- CDP-1,2-dioctadec-11-enoylglycerol + H2O -> CMP + 2 H+ + 1,2-dioctadec-11-enoyl-sn-glycerol 3-phosphate in the cytosol. CDP-Diacylglycerol pyrophostatase (n-C18:1) (EC 3.6.1.26), encoded by WP_000708998.1 or A1YE_RS23085. MetaNetX MNXR68495.
- CDP-1,2-dioctadec-11-enoylglycerol + Glycerol 3-phosphate -> CMP + H+ + Phosphatidylglycerophosphate (dioctadec-11-enoyl, n-C18:1) in the cytosol. Phosphatidylglycerol synthase (n-C18:1) (EC 2.7.8.5), encoded by A1YE_RS13025 or WP_001160187.1 or A1YE_RS10625. MetaNetX MNXR69699.
- H2O + Phosphatidylglycerophosphate (dioctadec-11-enoyl, n-C18:1) -> Phosphatidylglycerol (dioctadec-11-enoyl, n-C18:1) + phosphate in the cytosol. phosphatidylglycerol phosphate phosphatase (n-C18:1) (EC 3.1.3.27), encoded by (A1YE_RS18320 or WP_000154043.1) or (WP_001256552.1 or A1YE_RS13375). MetaNetX MNXR69687.
- CDP-1,2-dioctadec-11-enoylglycerol + L-serine -> CMP + H+ + phosphatidylserine (dioctadec-11-enoyl, n-C18:1) in the cytosol. Phosphatidylserine syntase (n-C18:1) (EC 2.7.8.8), encoded by A1YE_RS06540. MetaNetX MNXR69818.
- H+ + phosphatidylserine (dioctadec-11-enoyl, n-C18:1) -> CO2 + phosphatidylethanolamine (dioctadec-11-enoyl, n-C18:1) in the cytosol. Phosphatidylserine decarboxylase (n-C18:1) (EC 4.1.1.65), encoded by A1YE_RS21880. MetaNetX MNXR69807.
- 1-octadec-11-enoyl-sn-glycerol 3-phosphate + H2O -> Glycerol 3-phosphate + H+ + octadecenoate (n-C18:1) in the cytosol. Lysophospholipase L1 (2-acylglycerophosphotidate, n-C18:1) (EC 3.1.1.5), encoded by A1YE_RS23755 or WP_000487648.1. MetaNetX MNXR69337.
- fa4coa,Anteiso-C15:0 CoA Anteisopentadecanoyl-CoA + Glycerol 3-phosphate + H+ -> 1-anteisopentadecanoyl-sn-glycerol 3-phosphate (12-methyl-tetradecanoyl, anteiso-C15) + CoA in the cytosol. anteisopentadecanoyl-glycerol-3-phosphate O-acyltransferase (EC 2.3.1.15), encoded by (A1YE_RS22450 or WP_001272796.1) or (A1YE_RS03630 and A1YE_RS14890). MetaNetX MNXR28666.
- 1-anteisopentadecanoyl-sn-glycerol 3-phosphate (12-methyl-tetradecanoyl, anteiso-C15) + fa4coa,Anteiso-C15:0 CoA Anteisopentadecanoyl-CoA -> CoA + H+ + 1,2-dianteisopentadecanoyl-sn-glycerol 3-phosphate (12-methyl-tetradecanoyl, anteiso-C15) in the cytosol. anteisopentadecanoyl-1-acylglycerol-3-phosphate O-acyltransferase (EC 2.3.1.51), encoded by WP_000965722.1 or A1YE_RS03815 or WP_001309817.1. MetaNetX MNXR28675.
- CTP + H+ + 1,2-dianteisopentadecanoyl-sn-glycerol 3-phosphate (12-methyl-tetradecanoyl, anteiso-C15) -> CDP-1,2-dianteisopentadecanoylglycerol (12-methyl-tetradecanoyl, anteiso-C15) + Diphosphate in the cytosol. anteisopentadecanoyl-phosphatidate cytidylyltransferase (EC 2.7.7.41), encoded by A1YE_RS19680 or WP_000922446.1 or A1YE_RS13020. MetaNetX MNXR80505.
- CDP-1,2-dianteisopentadecanoylglycerol (12-methyl-tetradecanoyl, anteiso-C15) + Glycerol 3-phosphate -> CMP + H+ + Phosphatidylglycerophosphate (12-methyl-tetradecanoyl, anteiso-C15) in the cytosol. anteisopentadecanoyl-CDPdiacylglycerolsn-glycerol-3-phosphate 3-phosphatidyltransferase (EC 2.7.8.5), encoded by WP_001160187.1 or A1YE_RS10625 or A1YE_RS13025. MetaNetX MNXR28720.
- H2O + Phosphatidylglycerophosphate (12-methyl-tetradecanoyl, anteiso-C15) -> Phosphatidylglycerol (12-methyl-tetradecanoyl, anteiso-C15) + phosphate in the cytosol. anteisopentadecanoyl-Phosphatidylglycerophosphate phosphohydrolase (EC 3.1.3.27), encoded by (WP_000154043.1 or A1YE_RS18320) or (A1YE_RS13375 or WP_001256552.1). MetaNetX MNXR28726.
- CDP-1,2-dianteisopentadecanoylglycerol (12-methyl-tetradecanoyl, anteiso-C15) + L-serine -> CMP + H+ + Phosphatidylserine (12-methyl-tetradecanoyl, anteiso-C15) in the cytosol. anteisopentadecanoyl-CDPdiacylglycerol-serine O-phosphatidyltransferase (EC 2.7.8.8), encoded by A1YE_RS06540. MetaNetX MNXR28687.
- H+ + Phosphatidylserine (12-methyl-tetradecanoyl, anteiso-C15) -> CO2 + Phosphatidylethanolamine (12-methyl-tetradecanoyl, anteiso-C15) in the cytosol. anteisopentadecanoyl-phosphatidylserine decarboxylase (EC 4.1.1.65), encoded by A1YE_RS21880. MetaNetX MNXR28693.
- fa12coa,Anteiso-C17:0 CoA Anteisoheptadecanoyl-CoA + Glycerol 3-phosphate -> 1-anteisoheptadecanoyl-sn-glycerol 3-phosphate (14-methyl-hexadecanoyl, anteiso-C17) + CoA in the cytosol. anteisoheptadecanoyl-glycerol-3-phosphate O-acyltransferase (EC 2.3.1.15), encoded by (A1YE_RS22450 or WP_001272796.1) or (A1YE_RS03630 and A1YE_RS14890). MetaNetX MNXR28663.
- 1-anteisoheptadecanoyl-sn-glycerol 3-phosphate (14-methyl-hexadecanoyl, anteiso-C17) + fa12coa,Anteiso-C17:0 CoA Anteisoheptadecanoyl-CoA -> CoA + 1,2-dianteisoheptadecanoyl-sn-glycerol 3-phosphate (14-methyl-hexadecanoyl, anteiso-C17) in the cytosol. anteisoheptadecanoyl-1-acylglycerol-3-phosphate O-acyltransferase (EC 2.3.1.51), encoded by WP_000965722.1 or A1YE_RS03815 or WP_001309817.1. MetaNetX MNXR28671.
- CTP + H+ + 1,2-dianteisoheptadecanoyl-sn-glycerol 3-phosphate (14-methyl-hexadecanoyl, anteiso-C17) -> CDP-1,2-dianteisoheptadecanoylglycerol (14-methyl-hexadecanoyl, anteiso-C17) + Diphosphate in the cytosol. anteisoheptadecanoyl-phosphatidate cytidylyltransferase (EC 2.7.7.41), encoded by A1YE_RS19680 or A1YE_RS13020 or WP_000922446.1. MetaNetX MNXR80502.
- CDP-1,2-dianteisoheptadecanoylglycerol (14-methyl-hexadecanoyl, anteiso-C17) + Glycerol 3-phosphate -> CMP + H+ + Phosphatidylglycerophosphate (14-methyl-hexadecanoyl, anteiso-C17) in the cytosol. anteisoheptadecanoyl-CDPdiacylglycerolsn-glycerol-3-phosphate 3-phosphatidyltransferase (EC 2.7.8.5), encoded by A1YE_RS13025 or A1YE_RS10625 or WP_001160187.1. MetaNetX MNXR28717.
- H2O + Phosphatidylglycerophosphate (14-methyl-hexadecanoyl, anteiso-C17) -> Phosphatidylglycerol (14-methyl-hexadecanoyl, anteiso-C17) + phosphate in the cytosol. anteisoheptadecanoyl-Phosphatidylglycerophosphate phosphohydrolase (EC 3.1.3.27), encoded by (A1YE_RS18320 or WP_000154043.1) or (WP_001256552.1 or A1YE_RS13375). MetaNetX MNXR28723.
- CDP-1,2-dianteisoheptadecanoylglycerol (14-methyl-hexadecanoyl, anteiso-C17) + L-serine -> CMP + H+ + Phosphatidylserine (14-methyl-hexadecanoyl, anteiso-C17) in the cytosol. anteisoheptadecanoyl-CDPdiacylglycerol-serine O-phosphatidyltransferase (EC 2.7.8.8), encoded by A1YE_RS06540. MetaNetX MNXR28684.

Subsystem: Glycerophospholipid metabolism